Oscillatoria-nigro-viridis (paromita98/RECONSTRUCTION-OF-GENOME-SCALE-METABOLIC-MODEL): docosahexaenoate biosynthesis III (6-desaturase, mammals)
Organism: an organism or community that the file does not name
6 reactions.

- 3-Hydroxypropanoyl-CoA ⇌ H2O + Acrylyl-CoA in the cytosol. 3-Hydroxypropionyl-CoA hydro-lyase (EC 4.2.1.116), no gene assigned.
- H+ + O2 + strcoa → H2O2 + (2E)-Octadecenoyl-CoA in the cytosol. acyl-CoA oxidase (octadecanoyl-CoA), peroxisomal (EC 1.3.3.6), no gene assigned.
- O2 + Palmitoyl-CoA → H2O2 + (2E)-Hexadecenoyl-CoA in the cytosol. acyl-CoA oxidase (hexadecanoyl-CoA), peroxisomal (EC 1.3.3.6), no gene assigned.
- O2 + Myristoyl-CoA → H2O2 + (2E)-Tetradecenoyl-CoA in the cytosol. acyl-CoA oxidase (EC 1.3.3.6), no gene assigned.
- O2 + Lauroyl-CoA → H2O2 + (2E)-Dodecenoyl-CoA in the cytosol. acyl-CoA oxidase (dodecanoyl-CoA), peroxisomal (EC 1.3.3.6), no gene assigned.
- O2 + Decanoyl-CoA → H2O2 + (2E)-Decenoyl-CoA in the cytosol. acyl-CoA oxidase (decanoyl-CoA), peroxisomal (EC 1.3.3.6), no gene assigned.